A KEGG organism pathway
Organism: Thermus brevis PS18
Projected from a reference pathway through KEGG orthologs, so not all of it need apply to this organism.
Only part of this genome's gene assignments is listed here.

[Reaction sequence 1 (genes listed for only part of it)]
Step 1: L-Glutamate => L-Glutamyl-tRNA(Glu). tRNA(Glu) + L-Glutamate + ATP <=> L-Glutamyl-tRNA(Glu) + Diphosphate + AMP (R05578, EC 6.1.1.17). Catalysed by glutamyl-tRNA synthetase: gltX (KQ693_05435).
Step 2: L-Glutamyl-tRNA(Glu) => (S)-4-Amino-5-oxopentanoate. L-Glutamyl-tRNA(Glu) + NADPH + H+ <=> (S)-4-Amino-5-oxopentanoate + tRNA(Glu) + NADP+ (R04109, EC 1.2.1.70). Catalysed by glutamyl-tRNA reductase: hemA (KQ693_00755).
Step 3: (S)-4-Amino-5-oxopentanoate => 5-Aminolevulinate. Reaction R02272.
Step 4: 5-Aminolevulinate => Porphobilinogen. 2 5-Aminolevulinate <=> Porphobilinogen + 2 H2O (R00036, EC 4.2.1.24). Catalysed by porphobilinogen synthase: hemB (KQ693_00555).
Step 5: Porphobilinogen => Hydroxymethylbilane. 4 Porphobilinogen + H2O <=> Hydroxymethylbilane + 4 Ammonia (R00084, EC 2.5.1.61). Catalysed by hydroxymethylbilane synthase: hemC (KQ693_03195).
Step 6: Hydroxymethylbilane => Uroporphyrinogen III. Reaction R03165.
Step 7: Uroporphyrinogen III => Coproporphyrinogen III. Uroporphyrinogen III <=> Coproporphyrinogen III + 4 CO2 (R03197, EC 4.1.1.37). Catalysed by uroporphyrinogen decarboxylase: hemE (KQ693_11245).
Step 8: Coproporphyrinogen III => Protoporphyrinogen IX. Reaction R03220 or R06895.
Step 9: Protoporphyrinogen IX => Protoporphyrin. Reaction R03222 or R09489 or R12605.
Step 10: Protoporphyrin => Heme. Reaction R00310.

[Further reactions]
Malonyl-[acp] methyl ester => 3-Ketoglutaryl-[acp] methyl ester. Malonyl-[acp] methyl ester + Malonyl-[acyl-carrier protein] <=> 3-Ketoglutaryl-[acp] methyl ester + CO2 + Acyl-carrier protein (R10115, EC 2.3.1.179). Catalysed by 3-oxoacyl-[acyl-carrier-protein] synthase II: fabF (KQ693_05535).
Glutaryl-[acp] methyl ester => 3-Ketopimeloyl-[acp] methyl ester. Glutaryl-[acp] methyl ester + Malonyl-[acyl-carrier protein] <=> 3-Ketopimeloyl-[acp] methyl ester + CO2 + Acyl-carrier protein (R10119, EC 2.3.1.179). Catalysed by 3-oxoacyl-[acyl-carrier-protein] synthase II: fabF.
5-Amino-6-(1-D-ribitylamino)uracil + L-3,4-Dihydroxybutan-2-one 4-phosphate => 6,7-Dimethyl-8-(D-ribityl)lumazine. 5-Amino-6-(1-D-ribitylamino)uracil + L-3,4-Dihydroxybutan-2-one 4-phosphate <=> 6,7-Dimethyl-8-(D-ribityl)lumazine + 2 H2O + Orthophosphate (R04457, EC 2.5.1.78). Catalysed by 6,7-dimethyl-8-ribityllumazine synthase: ribH (KQ693_03405).
Nicotinate D-ribonucleotide => Deamino-NAD+. ATP + Nicotinate D-ribonucleotide <=> Diphosphate + Deamino-NAD+ (R03005, EC 2.7.7.18). Catalysed by nicotinate-nucleotide adenylyltransferase: nadD (KQ693_04020).
7,8-Dihydroneopterin => 6-(Hydroxymethyl)-7,8-dihydropterin. 7,8-Dihydroneopterin <=> Glycolaldehyde + 6-(Hydroxymethyl)-7,8-dihydropterin (R03504, EC 4.1.2.25). Catalysed by 7,8-dihydroneopterin aldolase/epimerase/oxygenase: folB (KQ693_02620).
6-(Hydroxymethyl)-7,8-dihydropterin => Dihydropteroate. 6-(Hydroxymethyl)-7,8-dihydropterin + 4-Aminobenzoate <=> Dihydropteroate + H2O (R03066, EC 2.5.1.15). Catalysed by dihydropteroate synthase: folP (KQ693_02625).
6-Hydroxymethyl-7,8-dihydropterin diphosphate => Dihydropteroate. 6-Hydroxymethyl-7,8-dihydropterin diphosphate + 4-Aminobenzoate <=> Diphosphate + Dihydropteroate (R03067, EC 2.5.1.15). Catalysed by dihydropteroate synthase: folP.
Pantetheine 4'-phosphate => Dephospho-CoA. ATP + Pantetheine 4'-phosphate <=> Diphosphate + Dephospho-CoA (R03035, EC 2.7.7.3). Catalysed by pantetheine-phosphate adenylyltransferase: coaD (KQ693_09775).
L-Glutamine => Carbamoyl phosphate. 2 ATP + L-Glutamine + HCO3- + H2O <=> 2 ADP + Orthophosphate + L-Glutamate + Carbamoyl phosphate (R00575, EC 6.3.5.5). Catalysed by carbamoyl-phosphate synthase large subunit: carB (KQ693_10040); carbamoyl-phosphate synthase small subunit: carA (KQ693_03980).
Orotate + 5-Phospho-alpha-D-ribose 1-diphosphate => Orotidine 5'-phosphate. Orotidine 5'-phosphate + Diphosphate <=> Orotate + 5-Phospho-alpha-D-ribose 1-diphosphate (R01870, EC 2.4.2.10). Catalysed by orotate phosphoribosyltransferase: pyrE (KQ693_04305).
Orotidine 5'-phosphate => UMP. Orotidine 5'-phosphate <=> UMP + CO2 (R00965, EC 4.1.1.23). Catalysed by orotidine-5'-phosphate decarboxylase: pyrF (KQ693_04300).
Dehypoxanthine futalosine => Cyclic dehypoxanthine futalosine. Dehypoxanthine futalosine + S-Adenosyl-L-methionine <=> Cyclic dehypoxanthine futalosine + 5'-Deoxyadenosine + L-Methionine (R08588, EC 1.21.98.1). Catalysed by cyclic dehypoxanthinyl futalosine synthase: mqnC (KQ693_11530).
Iminoaspartate => Quinolinate. Quinolinate + 2 H2O + Orthophosphate <=> Iminoaspartate + Glycerone phosphate (R04292, EC 2.5.1.72). Catalysed by quinolinate synthase: nadA (KQ693_09380).
(R)-Pantoate + beta-Alanine => Pantothenate. ATP + (R)-Pantoate + beta-Alanine <=> AMP + Diphosphate + Pantothenate (R02473, EC 6.3.2.1). Catalysed by pantoate--beta-alanine ligase: panC (KQ693_04050).
GTP => (8S)-3',8-Cyclo-7,8-dihydroguanosine 5'-triphosphate. GTP + S-Adenosyl-L-methionine + Reduced acceptor <=> (8S)-3',8-Cyclo-7,8-dihydroguanosine 5'-triphosphate + 5'-Deoxyadenosine + L-Methionine + Acceptor (R09394, EC 4.1.99.22). Catalysed by GTP 3',8-cyclase: moaA (KQ693_04750).
(8S)-3',8-Cyclo-7,8-dihydroguanosine 5'-triphosphate => Precursor Z. (8S)-3',8-Cyclo-7,8-dihydroguanosine 5'-triphosphate + H2O <=> Precursor Z + Diphosphate (R11372, EC 4.6.1.17). Catalysed by cyclic pyranopterin monophosphate synthase: moaC (KQ693_02645).
N6-(1,2-Dicarboxyethyl)-AMP => AMP. N6-(1,2-Dicarboxyethyl)-AMP <=> Fumarate + AMP (R01083, EC 4.3.2.2). Catalysed by adenylosuccinate lyase: purB (KQ693_00785).
D-Ribose 5-phosphate + D-Glyceraldehyde 3-phosphate + L-Glutamine => Pyridoxal phosphate. D-Ribose 5-phosphate + D-Glyceraldehyde 3-phosphate + L-Glutamine <=> Pyridoxal phosphate + L-Glutamate + 3 H2O + Orthophosphate (R10089, EC 4.3.3.6). Catalysed by pyridoxal 5'-phosphate synthase pdxS subunit: pdxS (KQ693_11025); pyridoxal 5'-phosphate synthase pdxT subunit: pdxT (KQ693_11005).
Enzyme N6-(dihydrolipoyl)lysine <=> Enzyme N6-(lipoyl)lysine. Enzyme N6-(dihydrolipoyl)lysine + NAD+ <=> Enzyme N6-(lipoyl)lysine + NADH + H+ (R07618, EC 1.8.1.4). Catalysed by dihydrolipoyl dehydrogenase: lpdA (KQ693_03770), lpdA (KQ693_03935).
L-Methionine => S-Adenosyl-L-methionine. Orthophosphate + Diphosphate + S-Adenosyl-L-methionine <=> ATP + L-Methionine + H2O (R00177, EC 2.5.1.6). Catalysed by S-adenosylmethionine synthetase: metK (KQ693_01660).

[Other genes on the map]
folK (KQ693_04260): 2-amino-4-hydroxy-6-hydroxymethyldihydropteridine diphosphokinase [K00950; EC 2.7.6.3]

This pathway is Biosynthesis of cofactors - Thermus brevis PS18.
KEGG pathway tbf01240
Class: Pathway map

[Modules complete in this genome]
Adenine ribonucleotide biosynthesis, IMP => ADP,ATP (M00049)
Pyridoxal phosphate biosynthesis, R5P + glyceraldehyde-3P + glutamine => pyridoxal-P (M00916)
